A KEGG organism pathway
Organism: Shewanella sp. H8 (Prokaryotes > Bacteria > other Gammaproteobacteria > Shewanella)
The steps and any description are KEGG's general ones. This genome's genes are matched to them by orthology.

[Reaction sequence 1 (genes listed for only part of it)]
1) Sulfur-carrier protein => Adenylyl-[sulfur-carrier protein]. Sulfur-carrier protein + ATP <=> Adenylyl-[sulfur-carrier protein] + Diphosphate (R07459, EC 2.7.7.73). Catalysed by sulfur carrier protein ThiS adenylyltransferase: ABIS04_10505.
2) Adenylyl-[sulfur-carrier protein] => Thiocarboxy-[sulfur-carrier protein]. [Enzyme]-S-sulfanylcysteine + Adenylyl-[sulfur-carrier protein] + Reduced acceptor <=> AMP + Thiocarboxy-[sulfur-carrier protein] + [Enzyme]-cysteine + Acceptor (R07461, EC 2.8.1.4). Catalysed by tRNA uracil 4-sulfurtransferase: thiI (ABIS04_05570).
3) New starting compound: L-Tyrosine => Iminoglycine. L-Tyrosine + S-Adenosyl-L-methionine + Reduced acceptor <=> Iminoglycine + 4-Cresol + 5'-Deoxyadenosine + L-Methionine + Acceptor (R10246, EC 4.1.99.19). Catalysed by 2-iminoacetate synthase: thiH (ABIS04_10490).
4) 1-Deoxy-D-xylulose 5-phosphate + Iminoglycine + Thiocarboxy-[sulfur-carrier protein] => 2-[(2R,5Z)-2-Carboxy-4-methylthiazol-5(2H)-ylidene]ethyl phosphate. 1-Deoxy-D-xylulose 5-phosphate + Iminoglycine + Thiocarboxy-[sulfur-carrier protein] <=> 2-[(2R,5Z)-2-Carboxy-4-methylthiazol-5(2H)-ylidene]ethyl phosphate + Sulfur-carrier protein + 2 H2O (R10247, EC 2.8.1.10). Catalysed by thiazole synthase: ABIS04_10495.
5) 2-[(2R,5Z)-2-Carboxy-4-methylthiazol-5(2H)-ylidene]ethyl phosphate => 2-(2-Carboxy-4-methylthiazol-5-yl)ethyl phosphate. Reaction R09977. No gene is listed for this step.
6) New starting compound: Aminoimidazole ribotide => 4-Amino-2-methyl-5-(phosphooxymethyl)pyrimidine. Aminoimidazole ribotide + S-Adenosyl-L-methionine <=> 4-Amino-2-methyl-5-(phosphooxymethyl)pyrimidine + 5'-Deoxyadenosine + L-Methionine + Formate + CO (R03472, EC 4.1.99.17). Catalysed by phosphomethylpyrimidine synthase: thiC (ABIS04_10515).
7) 4-Amino-2-methyl-5-(phosphooxymethyl)pyrimidine => 4-Amino-5-hydroxymethyl-2-methylpyrimidine diphosphate. ATP + 4-Amino-2-methyl-5-(phosphooxymethyl)pyrimidine <=> ADP + 4-Amino-5-hydroxymethyl-2-methylpyrimidine diphosphate (R04509, EC 2.7.4.7). Catalysed by hydroxymethylpyrimidine kinase / phosphomethylpyrimidine kinase / thiamine-phosphate diphosphorylase: ABIS04_10510.
8) 4-Amino-5-hydroxymethyl-2-methylpyrimidine diphosphate + 2-(2-Carboxy-4-methylthiazol-5-yl)ethyl phosphate => Thiamin monophosphate. 4-Amino-5-hydroxymethyl-2-methylpyrimidine diphosphate + 2-(2-Carboxy-4-methylthiazol-5-yl)ethyl phosphate <=> Thiamin monophosphate + Diphosphate + CO2 (R10712, EC 2.5.1.3). Catalysed by hydroxymethylpyrimidine kinase / phosphomethylpyrimidine kinase / thiamine-phosphate diphosphorylase: ABIS04_10510.
9) Thiamin monophosphate => Thiamin diphosphate. ATP + Thiamin monophosphate <=> ADP + Thiamin diphosphate (R00617, EC 2.7.4.16). Catalysed by thiamine-monophosphate kinase: thiL (ABIS04_14015).

[Reaction sequence 2 (genes listed for only part of it)]
1) 5-(2-Hydroxyethyl)-4-methylthiazole => 4-Methyl-5-(2-phosphooxyethyl)thiazole. Reaction R04448. No gene is listed for this step.
2) New starting compound: 4-Amino-5-hydroxymethyl-2-methylpyrimidine => 4-Amino-2-methyl-5-(phosphooxymethyl)pyrimidine. ATP + 4-Amino-5-hydroxymethyl-2-methylpyrimidine <=> ADP + 4-Amino-2-methyl-5-(phosphooxymethyl)pyrimidine (R03471, EC 2.7.1.49). Catalysed by hydroxymethylpyrimidine kinase / phosphomethylpyrimidine kinase / thiamine-phosphate diphosphorylase: ABIS04_10510.
3) 4-Amino-2-methyl-5-(phosphooxymethyl)pyrimidine => 4-Amino-5-hydroxymethyl-2-methylpyrimidine diphosphate. Reaction R04509 (ABIS04_10510), as in step 7 of reaction sequence 1.
4) 4-Amino-5-hydroxymethyl-2-methylpyrimidine diphosphate + 4-Methyl-5-(2-phosphooxyethyl)thiazole => Thiamin monophosphate. 4-Amino-5-hydroxymethyl-2-methylpyrimidine diphosphate + 4-Methyl-5-(2-phosphooxyethyl)thiazole <=> Diphosphate + Thiamin monophosphate (R03223, EC 2.5.1.3). Catalysed by hydroxymethylpyrimidine kinase / phosphomethylpyrimidine kinase / thiamine-phosphate diphosphorylase: ABIS04_10510.

[Further reactions]
Thiamin monophosphate => Thiamine. Thiamin monophosphate + H2O <=> Thiamine + Orthophosphate (R02135, EC 3.1.3.1, 3.1.3.100). Catalysed by alkaline phosphatase: ABIS04_02590, ABIS04_06790, ABIS04_06795; ribosome biogenesis GTPase / thiamine phosphate phosphatase: rsgA (ABIS04_16065).
Thiamin diphosphate => Thiamin monophosphate. Thiamin diphosphate + H2O <=> Thiamin monophosphate + Orthophosphate (R00615, EC 3.6.1.-). Catalysed by ribosome biogenesis GTPase / thiamine phosphate phosphatase: rsgA.
Thiamin diphosphate => Thiamin triphosphate. Thiamin diphosphate + ADP <=> Thiamin triphosphate + AMP (R11319, EC 2.7.4.3). Catalysed by adenylate kinase: adk (ABIS04_07470).
D-Glyceraldehyde 3-phosphate + Pyruvate => 1-Deoxy-D-xylulose 5-phosphate. Pyruvate + D-Glyceraldehyde 3-phosphate <=> 1-Deoxy-D-xylulose 5-phosphate + CO2 (R05636, EC 2.2.1.7). Catalysed by 1-deoxy-D-xylulose-5-phosphate synthase: dxs (ABIS04_05545).
[Enzyme]-cysteine + L-Cysteine => [Enzyme]-S-sulfanylcysteine. [Enzyme]-cysteine + L-Cysteine <=> [Enzyme]-S-sulfanylcysteine + L-Alanine (R07460, EC 2.8.1.7). Catalysed by cysteine desulfurase: ABIS04_07345.

Name of this pathway: Thiamine metabolism - Shewanella sp. H8
KEGG pathway sheh00730
Class: Metabolism > Metabolism of cofactors and vitamins

[Modules complete in this genome]
Thiamine biosynthesis, prokaryotes, AIR (+ DXP/tyrosine) => TMP/TPP (M00127)
